AGORA2 Salmonella enterica subsp enterica serovar Typhimurium str U288: NAD metabolism
Organism: Salmonella enterica subsp enterica serovar Typhimurium str U288
19 reactions and 30 genes.

reaction | equation | compartment | EC | gene rule | PMID
L-aspartate oxidase | L-aspartate + Water + O2 → Hydrogen peroxide + Ammonium + Oxaloacetate | cytosol | 1.4.3.16 | WP_000989177.1 or STU288_RS01350 | -
L-aspartate oxidase | L-aspartate + Fumarate → proton + Iminoaspartate + Succinate | cytosol | 1.4.3.16 | - | -
quinolinate synthase | Dihydroxyacetone phosphate + Iminoaspartate → 2 Water + hydrogenphosphate + quinolinate(2-) | cytosol | 4.1.99.- | 1171376.3.2240.peg | -
Nicotinate-Nucleotide Diphosphorylase (Carboxylating) | 2 proton + 5-Phospho-alpha-D-ribose 1-diphosphate + quinolinate(2-) → Carbon dioxide + Nicotinate D-ribonucleotide + Diphosphate | cytosol | 2.4.2.19 | 1171376.3.156.peg | -
Nicotinate-Nucleotide Adenylyltransferase | ATP + proton + Nicotinate D-ribonucleotide → Deamino-NAD+ + Diphosphate | cytosol | 2.7.7.1, 2.7.7.18 | 1171376.3.2347_4.peg | -
NAD synthase (nh3) | ATP + Deamino-NAD+ + Ammonium → AMP + proton + Nicotinamide adenine dinucleotide + Diphosphate | cytosol | 6.3.1.5, 6.3.5.1 | 1171376.3.617.peg | -
NAD Synthase (Glutamine-Hydrolysing) | ATP + Deamino-NAD+ + L-glutamine + Water → AMP + L-glutamate + proton + Nicotinamide adenine dinucleotide + Diphosphate | cytosol | 6.3.5.1 | WP_000970045.1 | -
Nicotinate-nucleotide dimethylbenzimidazole phosphoribosyltransferase | 5,6-Dimethylbenzimidazole + Nicotinate D-ribonucleotide → N1-(5-Phospho-alpha-D-ribosyl)-5,6-dimethylbenzimidazole + proton + Nicotinate | cytosol | 2.4.2.21 | STU288_RS06575 or WP_001193983.1 | -
NAPRTase | proton + Nicotinate + 5-Phospho-alpha-D-ribose 1-diphosphate → Nicotinate D-ribonucleotide + Diphosphate | cytosol | 2.4.2.11 | WP_000191399.1 or STU288_RS09730 | -
Nicotinate D-Ribonucleotide Phosphohydrolase | Water + Nicotinate D-ribonucleotide → Nicotinate D-ribonucleoside + hydrogenphosphate | cytosol | 3.1.3.-, 3.1.3.5 | STU288_RS00165 or STU288_RS12110 or STU288_RS20925 | -
nucleotide phosphatase | proton + Nicotinate + alpha-D-Ribose 1-phosphate ⇌ Nicotinate D-ribonucleoside + hydrogenphosphate | cytosol | 2.4.2.1 | STU288_RS23290 or (WP_001119758.1 or WP_000224870.1) | -
L-aspartate oxidase | L-aspartate + O2 → Hydrogen peroxide + proton + Iminoaspartate | cytosol | 1.4.3.16 | 1171376.3.284.peg | -
NAD Kinase | ATP + Nicotinamide adenine dinucleotide → ADP + proton + Nicotinamide adenine dinucleotide phosphate | cytosol | 2.7.1.23 | STU288_RS13760 or STU288_RS25430 | -
NAD kinase (dTTP) | dTTP + Nicotinamide adenine dinucleotide → dTDP + proton + Nicotinamide adenine dinucleotide phosphate | cytosol | 2.7.1.23 | STU288_RS25430 or STU288_RS13760 | -
nicotinamide-nucleotide adenylyltransferase | ATP + proton + NMN → Nicotinamide adenine dinucleotide + Diphosphate | cytosol | 2.7.7.1, 2.7.7.18 | STU288_RS23340 or WP_001250067.1 or STU288_RS11365 | -
NMN phosphatase | ADP + proton + NMN → ATP + N-Ribosylnicotinamide | cytosol | 3.1.3.2 | STU288_RS23340 or STU288_RS00225 | -
Purine-Nucleoside Phosphorylase | hydrogenphosphate + N-Ribosylnicotinamide ⇌ proton + Nicotinamide + alpha-D-Ribose 1-phosphate | cytosol | 2.4.2.-, 2.4.2.1 | STU288_RS23290 or (WP_001119758.1 or WP_000224870.1) | -
nicotinamidase | Water + Nicotinamide → Nicotinate + Ammonium | cytosol | 3.5.1.19 | STU288_RS02905 | -
NAD(P) transhydrogenase (B-specific) | Nicotinamide adenine dinucleotide + Nicotinamide adenine dinucleotide phosphate - reduced ⇌ Nicotinamide adenine dinucleotide - reduced + Nicotinamide adenine dinucleotide phosphate | cytosol | 1.6.1.1 | (WP_001120789.1 or STU288_RS21025) or STU288_RS03830 or (WP_000014056.1 or STU288_RS03835) | -